Biosynthesis of nucleotide sugars - Streptomyces sp. CMC78
KEGG pathway stcm01250
Organism: Streptomyces sp. CMC78 (Prokaryotes > Bacteria > Actinomycetota > Streptomyces)
Derived from the reference map by orthology, which does not show that the pathway is active here.
Only part of this genome's gene assignments is listed here.
Class: Pathway map

UDP-MurNAc biosynthesis, Fru-6P => UDP-MurNAc (module M00995, complete in this genome)
Step 1: D-Fructose 6-phosphate => D-Glucosamine 6-phosphate. L-Glutamine + D-Fructose 6-phosphate <=> L-Glutamate + D-Glucosamine 6-phosphate (R00768, EC 2.6.1.16). Catalysed by glutamine---fructose-6-phosphate transaminase (isomerizing): SCMC78_21030, glmS_1 (SCMC78_26230), glmS_2 (SCMC78_48970).
Step 2: D-Glucosamine 6-phosphate => alpha-D-Glucosamine 1-phosphate. Reaction R02060.
Step 3: alpha-D-Glucosamine 1-phosphate => N-Acetyl-alpha-D-glucosamine 1-phosphate. Acetyl-CoA + alpha-D-Glucosamine 1-phosphate <=> CoA + N-Acetyl-alpha-D-glucosamine 1-phosphate (R05332, EC 2.3.1.157). Catalysed by bifunctional UDP-N-acetylglucosamine pyrophosphorylase / glucosamine-1-phosphate N-acetyltransferase: glmU (SCMC78_45160).
Step 4: N-Acetyl-alpha-D-glucosamine 1-phosphate => UDP-N-acetyl-alpha-D-glucosamine. UTP + N-Acetyl-alpha-D-glucosamine 1-phosphate <=> Diphosphate + UDP-N-acetyl-alpha-D-glucosamine (R00416, EC 2.7.7.23). Catalysed by bifunctional UDP-N-acetylglucosamine pyrophosphorylase / glucosamine-1-phosphate N-acetyltransferase: glmU.
Step 5: UDP-N-acetyl-alpha-D-glucosamine => UDP-N-acetyl-3-(1-carboxyvinyl)-D-glucosamine. Reaction R00660.
Step 6: UDP-N-acetyl-3-(1-carboxyvinyl)-D-glucosamine => UDP-N-acetylmuramate. UDP-N-acetylmuramate + NAD+ <=> UDP-N-acetyl-3-(1-carboxyvinyl)-D-glucosamine + NADH + H+ (R03191, EC 1.3.1.98). Catalysed by UDP-N-acetylmuramate dehydrogenase: SCMC78_27050. Alternatively: UDP-N-acetylmuramate + NADP+ <=> UDP-N-acetyl-3-(1-carboxyvinyl)-D-glucosamine + NADPH + H+ (R03192, EC 1.3.1.98). Catalysed by UDP-N-acetylmuramate dehydrogenase: SCMC78_27050.

UDP-Glc biosynthesis, Glc => UDP-Glc (module M00549, complete in this genome)
Step 1: alpha-D-Glucose => alpha-D-Glucose 6-phosphate. ATP + alpha-D-Glucose <=> ADP + alpha-D-Glucose 6-phosphate (R01786, EC 2.7.1.2). Catalysed by glucokinase: SCMC78_10140, SCMC78_40740.
Step 2: alpha-D-Glucose 6-phosphate => D-Glucose 1-phosphate. D-Glucose 1-phosphate <=> alpha-D-Glucose 6-phosphate (R00959, EC 5.4.2.2). Catalysed by phosphoglucomutase: pgm (SCMC78_71600).
Step 3: D-Glucose 1-phosphate => UDP-glucose. UTP + D-Glucose 1-phosphate <=> Diphosphate + UDP-glucose (R00289, EC 2.7.7.9). Catalysed by UTP--glucose-1-phosphate uridylyltransferase: galU (SCMC78_43660).

GDP-Man biosynthesis, Fru-6P => GDP-Man (module M01000, complete in this genome)
Step 1: D-Fructose 6-phosphate <=> D-Mannose 6-phosphate. Reaction R00772.
Step 2: D-Mannose 6-phosphate <=> D-Mannose 1-phosphate (R01818, EC 5.4.2.8). Catalysed by mannose-1-phosphate guanylyltransferase / phosphomannomutase: SCMC78_65170.
Step 3: D-Mannose 1-phosphate => GDP-mannose. GTP + D-Mannose 1-phosphate <=> Diphosphate + GDP-mannose (R00885, EC 2.7.7.13). Catalysed by mannose-1-phosphate guanylyltransferase / phosphomannomutase: SCMC78_65170.

Further reactions
  dTDP-4-oxo-2,6-dideoxy-D-glucose => dTDP-4-oxo-2,3,6-trideoxy-D-glucose. dTDP-4-oxo-2,6-dideoxy-D-glucose + Reduced ferredoxin + H+ <=> dTDP-4-oxo-2,3,6-trideoxy-D-glucose + H2O + Oxidized ferredoxin (R08930, EC 4.2.1.164). Catalysed by dTDP-4-dehydro-2,6-dideoxy-D-glucose 3-dehydratase: rfbH (SCMC78_30400).
  dTDP-4-oxo-2,3,6-trideoxy-D-glucose => dTDP-4-amino-2,3,4,6-tetradeoxy-D-glucose. dTDP-4-oxo-2,3,6-trideoxy-D-glucose + L-Glutamate <=> dTDP-4-amino-2,3,4,6-tetradeoxy-D-glucose + 2-Oxoglutarate (R08931, EC 2.6.1.110). Catalysed by dTDP-4-dehydro-2,3,6-trideoxy-D-glucose 4-aminotransferase: SCMC78_30200.
  GDP-mannose => GDP-4-dehydro-6-deoxy-D-mannose. GDP-mannose <=> GDP-4-dehydro-6-deoxy-D-mannose + H2O (R00888, EC 4.2.1.47). Catalysed by GDPmannose 4,6-dehydratase: gmd (SCMC78_13390).
  alpha-D-Galactose => alpha-D-Galactose 1-phosphate. ATP + alpha-D-Galactose <=> ADP + alpha-D-Galactose 1-phosphate (R01092, EC 2.7.1.6). Catalysed by galactokinase: galK (SCMC78_45020).
  UDP-glucose <=> UDP-alpha-D-galactose (R00291, EC 5.1.3.2). Catalysed by UDP-glucose 4-epimerase: galE_1 (SCMC78_06760), SCMC78_41710, galE_2 (SCMC78_45010), galE_3 (SCMC78_51290).
  alpha-D-Glucose 6-phosphate <=> D-Fructose 6-phosphate (R13199, EC 5.3.1.9). Catalysed by glucose-6-phosphate isomerase: pgi (SCMC78_58450).
  D-Fructose => D-Fructose 6-phosphate. ATP + D-Fructose <=> ADP + D-Fructose 6-phosphate (R00760, EC 2.7.1.4). Catalysed by fructokinase: SCMC78_02340.

Modules complete in this genome
  UDP-Glc biosynthesis, Glc => UDP-Glc (M00549)
  UDP-Gal biosynthesis, Gal => UDP-Gal (M00554)
  UDP-GlcNAc biosynthesis, prokaryotes, Fru-6P => UDP-GlcNAc (M00909)
  UDP-MurNAc biosynthesis, Fru-6P => UDP-MurNAc (M00995)
  GDP-Man biosynthesis, Fru-6P => GDP-Man (M01000)
